AGORA2 Porphyromonadaceae nov ERR2221378: Fatty acid oxidation
Organism: Porphyromonadaceae nov ERR2221378
8 reactions and 7 genes.
Reactions are grouped by the subsystem they have in other AGORA2 strains.

1. acetyl-CoA C-acyltransferase (butanoyl-CoA) (r), EC 2.3.1.16
   Acetyl-CoA + Butanoyl-CoA <=> 3-Oxohexanoyl-CoA + CoA  (cytoplasm)
   Genes: ERR2221378.contigs.RAST.CDS.2486 or ERR2221378.contigs.RAST.CDS.2486

2. acetyl-CoA C-acyltransferase (hexanoyl-CoA) (r), EC 2.3.1.16
   Acetyl-CoA + Hexanoyl-CoA (n-C6:0CoA) <=> 3-Oxooctanoyl-CoA + CoA  (cytoplasm)
   Genes: ERR2221378.contigs.RAST.CDS.2486

3. acetyl-CoA C-acyltransferase (octanoyl-CoA) (r), EC 2.3.1.16
   Acetyl-CoA + Octanoyl-CoA (n-C8:0CoA) <=> 3-Oxodecanoyl-CoA + CoA  (cytoplasm)
   Genes: ERR2221378.contigs.RAST.CDS.2486

4. acetyl-CoA C-acyltransferase (decanoyl-CoA) (r), EC 2.3.1.16
   Acetyl-CoA + Decanoyl-CoA (n-C10:0CoA) <=> 3-Oxododecanoyl-CoA + CoA  (cytoplasm)
   Genes: ERR2221378.contigs.RAST.CDS.2486

5. acetyl-CoA C-acyltransferase (dodecanoyl-CoA) (r), EC 2.3.1.16
   Acetyl-CoA + Dodecanoyl-CoA (n-C12:0CoA) <=> 3-Oxotetradecanoyl-CoA + CoA  (cytoplasm)
   Genes: ERR2221378.contigs.RAST.CDS.2486

6. acetyl-CoA C-acyltransferase (tetradecanoyl-CoA) (r), EC 2.3.1.16
   Acetyl-CoA + Tetradecanoyl-CoA (n-C14:0CoA) <=> 3-oxopalmitoyl-CoA(4-) + CoA  (cytoplasm)
   Genes: ERR2221378.contigs.RAST.CDS.2486

7. Acetyl Coenzyme A Acp Transacylase, EC 2.3.1.38
   acyl carrier protein + Acetyl-CoA <=> Acetyl-ACP + CoA  (cytoplasm)
   Genes: (ERR2221378.contigs.RAST.CDS.2701 or ERR2221378.contigs.RAST.CDS.1728 or ERR2221378.contigs.RAST.CDS.1012) and ERR2221378.contigs.RAST.CDS.2890

8. Malonyl Coenzyme A-Acp Transacylase, EC 2.3.1.85
   acyl carrier protein + Malonyl-CoA <=> CoA + Malonyl-[acyl-carrier protein]  (cytoplasm)
   Genes: ERR2221378.contigs.RAST.CDS.784 or ERR2221378.contigs.RAST.CDS.1014